Pyrimidine catabolism in Pseudomonas aeruginosa 39016
Subsystem of AGORA2 Pseudomonas aeruginosa 39016, a genome-scale metabolic model of Pseudomonas aeruginosa 39016, version 2.01. It holds 19 reactions and 22 genes.
Reactions are grouped by the subsystem they have in other AGORA2 strains.

reaction | equation | compartment | EC | gene rule | PMID
2DOHMC5DPT: ATP:2-deoxy-5-hydroxymethylcytidine-5-diphosphate phosphotransferase | 2-Deoxy-5-hydroxymethylcytidine-5-diphosphate + ATP ⇌ 2-Deoxy-5-hydroxymethylcytidine-5-triphosphate + ADP | cytoplasm | - | WP_003092811.1 | -
CSND: Cytosine Deaminase | cytosine + H2O + H+ → Ammonium + uracil | cytoplasm | 3.5.4.1 | WP_003084657.1 or PA39016_RS02240 | -
DHPM1: Dihydropyrimidinase (5, 6-Dihydrouracil) | 5,6-dihydrouracil + H2O → N-carbamoyl-beta-alaninate + H+ | cytoplasm | 3.5.2.2 | PA39016_RS02260 or WP_003084669.1 or PA39016_RS23605 or PA39016_RS31630 | -
UPPN: B-Ureidopropionase | N-carbamoyl-beta-alaninate + H2O + 2 H+ → beta-alanine + CO2 + Ammonium | cytoplasm | 3.5.1.6 | PA39016_RS02275 | -
DHPM2: Dihydropyrimidinase (Dihydrothymine) | 5,6-dihydrothymine + H2O → 3-Ureidoisobutyrate + H+ | cytoplasm | 3.5.2.2 | PA39016_RS02260 or WP_003084669.1 or PA39016_RS31630 or PA39016_RS23605 | -
BUP2: Beta-Ureidopropionase (D-3-Amino-Isobutanoate Forming) | 3-Ureidoisobutyrate + H2O + 2 H+ → D-3-Amino-isobutanoate + CO2 + Ammonium | cytoplasm | - | PA39016_RS02275 | -
DURAD2: Dihydrothymin Dehydrogenase (NADP) | 5,6-dihydrothymine + NADP+ ⇌ H+ + NADPH + Thymine | cytoplasm | 1.3.1.2 | PA39016_RS02250 | -
TMDPP: Thymidine Phosphorylase | phosphate + Thymidine ⇌ 2-Deoxy-D-ribose 1-phosphate + Thymine | cytoplasm | 2.4.2.2, 2.4.2.4 | PA39016_RS26260 or WP_003090264.1 or PA39016_RS14820 | -
DURADi: dihydrouracil dehydrogenase (NADP) irreversible | 5,6-dihydrouracil + NADP+ → H+ + NADPH + uracil | cytoplasm | - | PA39016_RS02250 | -
DUTPDP: DUTP Diphosphatase | dUTP + H2O → dUMP + H+ + Diphosphate | cytoplasm | 3.6.1.-, 3.6.1.23, 3.6.1.9 | PA39016_RS30630 or WP_003096567.1 or WP_003088326.1 or PA39016_RS10530 | -
NTD1: 5-Nucleotidase (dUMP) | dUMP + H2O → Deoxyuridine + phosphate | cytoplasm | 3.1.3.5, 3.1.3.89 | WP_003083616.1 or PA39016_RS21110 | -
MCSNAH1r: 5-Methylcytosine aminohydrolase | 5-Methylcytosine + H2O + H+ → Ammonium + Thymine | cytoplasm | 3.5.4.1 | WP_003084657.1 or PA39016_RS02240 | -
NTD3: 5-Nucleotidase (dCMP) | dCMP + H2O → Deoxycytidine + phosphate | cytoplasm | 3.1.3.5, 3.1.3.89 | WP_003083616.1 | -
DCYTD: Deoxycytidine Deaminase | Deoxycytidine + H2O + H+ → Deoxyuridine + Ammonium | cytoplasm | 3.5.4.5 | PA39016_RS09685 | -
NTD4: 5-Nucleotidase (CMP) | CMP + H2O → Cytidine + phosphate | cytoplasm | 3.1.3.5, 3.1.3.91 | WP_003083616.1 | -
CYTD: Cytidine Deaminase | Cytidine + H2O + H+ → Ammonium + Uridine | cytoplasm | 3.5.4.5 | PA39016_RS09685 | -
NTD5: 5-Nucleotidase (dTMP) | dTMP + H2O → phosphate + Thymidine | cytoplasm | 3.1.3.35, 3.1.3.5, 3.1.3.89 | WP_003083616.1 | -
UP4GH: P1,P4-Bis(5-nucleosyl)-tetraphosphate nucleotidohydrolase | H2O + P1,P4-Bis(5-uridyl) tetraphosphate; UppppU ⇌ 2 H+ + UMP + UTP | cytoplasm | 3.6.1.17 | PA39016_RS19270 or PA39016_RS07205 or PA39016_RS03300 | -
NTD2: 5-Nucleotidase (UMP) | H2O + UMP → phosphate + Uridine | cytoplasm | 3.1.3.5 | WP_003083616.1 | -

Genes: WP_003092811.1, PA39016_RS02275, WP_003084657.1, PA39016_RS02240, PA39016_RS09685, PA39016_RS02260, WP_003084669.1, PA39016_RS23605, PA39016_RS31630, PA39016_RS02250, PA39016_RS30630, WP_003096567.1, WP_003088326.1, PA39016_RS10530, WP_003083616.1, PA39016_RS21110, PA39016_RS26260, WP_003090264.1, PA39016_RS14820, PA39016_RS19270, PA39016_RS07205, PA39016_RS03300